# Cardiolipin Biosynthesis CL(18:2(9Z,12Z)/20:5(5Z,8Z,11Z,14Z,17Z)/16:0/20:2(11Z,14Z)) (PW302061)

Organism: Mus musculus
Category: Metabolic
Propagated by homology from PW220013

## Summary
Cardiolipin (CL) is an important component of the inner mitochondrial membrane where it constitutes about 20% of the total lipid composition. It is essential for the optimal function of numerous enzymes that are involved in mitochondrial energy metabolism (Wikipedia). Cardiolipin biosynthesis occurs mainly in the mitochondria, but there also exists an alternative synthesis route for CDP-diacylglycerol that takes place in the endoplasmic reticulum. This second route may supplement this pathway. All membrane-localized enzymes are coloured dark green in the image. First, dihydroxyacetone phosphate (or glycerone phosphate) from glycolysis is used by the cytosolic enzyme glycerol-3-phosphate dehydrogenase [NAD(+)] to synthesize sn-glycerol 3-phosphate. Second, the mitochondrial outer membrane enzyme glycerol-3-phosphate acyltransferase esterifies an acyl-group to the sn-1 position of sn-glycerol 3-phosphate to form 1-acyl-sn-glycerol 3-phosphate (lysophosphatidic acid or LPA). Third, the enzyme 1-acyl-sn-glycerol-3-phosphate acyltransferase converts LPA into phosphatidic acid (PA or 1,2-diacyl-sn-glycerol 3-phosphate) by esterifying an acyl-group to the sn-2 position of the glycerol backbone. PA is then transferred to the inner mitochondrial membrane to continue cardiolipin synthesis. Fourth, magnesium-dependent phosphatidate cytidylyltransferase catalyzes the conversion of PA into CDP-diacylglycerol. Fifth, CDP-diacylglycerol--glycerol-3-phosphate 3-phosphatidyltransferase synthesizes phosphatidylglycerophosphate (PGP). Sixth, phosphatidylglycerophosphatase and protein-tyrosine phosphatase dephosphorylates PGP to form phosphatidylglycerol (PG). Last, cardiolipin synthase catalyzes the synthesis of cardiolipin by transferring a phosphatidyl group from a second CDP-diacylglycerol to PG. It requires a divalent metal cation cofactor.

## Reactions among these elements
1. Dihydroxyacetone phosphate + NADH => Glycerol 3-phosphate + NAD; enzyme: Glycerol-3-phosphate dehydrogenase [NAD(+)], cytoplasmic (Gpd1)
2. CDP-DG(18:2(9Z,12Z)/20:5(5Z,8Z,11Z,14Z,17Z)) + Glycerol 3-phosphate => PGP(18:2(9Z,12Z)/20:5(5Z,8Z,11Z,14Z,17Z)) + Cytidine monophosphate; enzyme: CDP-diacylglycerol--glycerol-3-phosphate 3-phosphatidyltransferase, mitochondrial
3. Linoleoyl-CoA + Glycerol 3-phosphate => Coenzyme A + LysoPA(18:2(9Z,12Z)/0:0); enzyme: Glycerol-3-phosphate acyltransferase (Gpam), glycerol-3-phosphate acyltransferase
4. LysoPA(18:2(9Z,12Z)/0:0) + Eicosapentaenoyl-CoA => Coenzyme A + PA(18:2(9Z,12Z)/20:5(5Z,8Z,11Z,14Z,17Z)); enzyme: 1-Acyl-sn-glycerol-3-phosphate acyltransferase epsilon

## Proteins
Glycerol-3-phosphate dehydrogenase [NAD(+)], cytoplasmic (Gpd1, P13707); Glycerol-3-phosphate dehydrogenase [NAD(+)], cytoplasmic (Gpd1, Q5DTS5); 1-Acyl-sn-glycerol-3-phosphate acyltransferase epsilon (Agpat5, Q9D1E8); 1-acyl-sn-glycerol-3-phosphate acyltransferase epsilon (Agpat5, Q8CGN6); Phosphatidate cytidylyltransferase 2 (Cds2, Q99L43); Phosphatidate cytidylyltransferase 2 (Cds2, Q6NSU1); CDP-diacylglycerol--glycerol-3-phosphate 3-phosphatidyltransferase, mitochondrial (Pgs1, Q8BHF7); CDP-diacylglycerol--glycerol-3-phosphate 3-phosphatidyltransferase, mitochondrial (Pgs1, Q8R4R7); Phosphatidylglycerophosphatase and protein-tyrosine phosphatase 1 (Ptpmt1, Q66GT5); Phosphatidylglycerophosphatase and protein-tyrosine phosphatase 1 (Ptpmt1, Q9D622); Glycerol-3-phosphate acyltransferase; Cardiolipin synthase

## Genes in the diagram
Gpam, Crls1

## Metabolites
CDP-DG(18:2(9Z,12Z)/20:5(5Z,8Z,11Z,14Z,17Z)); Coenzyme A; Cytidine monophosphate; Cytidine triphosphate; Dihydroxyacetone phosphate; Eicosapentaenoyl-CoA; Glycerol 3-phosphate; Hydrogen Ion; Linoleoyl-CoA; LysoPA(18:2(9Z,12Z)/0:0); NAD; NADH; PA(18:2(9Z,12Z)/20:5(5Z,8Z,11Z,14Z,17Z)); PG(16:0/16:0); PGP(18:2(9Z,12Z)/20:5(5Z,8Z,11Z,14Z,17Z)); Phosphate; Pyrophosphate; Water